AGORA2 Proteus mirabilis WGLW4: Nucleotide salvage pathway
Organism: Proteus mirabilis WGLW4
4 reactions and 6 genes.
Reactions are grouped by the subsystem they have in other AGORA2 strains.

1. Adenine Phosphoribosyltransferase (ADPT), EC 2.4.2.7, 2.4.2.8
   Adenine + 5-Phospho-alpha-D-ribose 1-diphosphate → AMP + Diphosphate  (cytoplasm)
   Genes: WP_012367485.1 or HMPREF1310_RS15170
   Rhea 16612; KEGG R00190; MetaNetX MNXR95482

2. Guanine Phosphoribosyltransferase (GUAPRT), EC 2.4.2.22, 2.4.2.7, 2.4.2.8
   Guanine + 5-Phospho-alpha-D-ribose 1-diphosphate → GMP + Diphosphate  (cytoplasm)
   Genes: HMPREF1310_RS15060 or HMPREF1310_RS13665
   Rhea 25427; KEGG R01229; MetaNetX MNXR100409

3. Hypoxanthine Phosphoribosyltransferase (Hypoxanthine) (HXPRT), EC 2.4.2.8
   Hypoxanthine + 5-Phospho-alpha-D-ribose 1-diphosphate → IMP + Diphosphate  (cytoplasm)
   Genes: HMPREF1310_RS15060
   Rhea 17976; KEGG R01132; MetaNetX MNXR100752

4. uracil phosphoribosyltransferase (UPPRT), EC 2.4.2.9
   5-Phospho-alpha-D-ribose 1-diphosphate + uracil → Diphosphate + UMP  (cytoplasm)
   Genes: unknown gene and (WP_004248287.1 or HMPREF1310_RS07900)
   KEGG R00966; MetaNetX MNXR105142

Genes: WP_012367485.1, HMPREF1310_RS15170, HMPREF1310_RS15060, HMPREF1310_RS13665, WP_004248287.1, HMPREF1310_RS07900